lipid A-core biosynthesis (E. coli K-12) in an organism or community that the file does not name
Subsystem of output_orthofinder_from_LF82 (PaulineGHG/aucomana), a genome-scale metabolic model of an organism or community that the file does not name. It holds 3 reactions and 3 genes.

- α-D-Kdo-(2→4)-α-D-Kdo-(2→6)-lipid A (E. coli) + ADP-L-glycero-β-D-manno-heptose → heptosyl-Kdo2-lipid A + ADP + H+ in the cytosol. Lipopolysaccharide heptosyltransferase 1, encoded by UTI89_C4166.
- heptosyl-Kdo2-lipid A + ADP-L-glycero-β-D-manno-heptose → H+ + (heptosyl)2-Kdo2-lipid A + ADP in the cytosol. adP-heptose--LPS heptosyltransferase 2, encoded by UTI89_C4165.
- UDP-α-D-glucose + galactosyl-(glucosyl)2-(heptosyl)3-Kdo2-lipid A-bisphosphate → galactosyl-(glucosyl)3-(heptosyl)3-Kdo2-lipid A-bisphosphate + UDP + H+ in the cytosol. Lipopolysaccharide1,2-glucosyltransferase (EC 2 4158), encoded by UTI89_C4171.

Genes: UTI89_C4165, UTI89_C4166, UTI89_C4171